A KEGG organism pathway
Organism: Psychrobacter sp. YP14 (Prokaryotes > Bacteria > other Gammaproteobacteria > Psychrobacter)
Derived from the reference map by orthology, which does not show that the pathway is active here.

Reaction sequence 1 (genes listed for only part of it)
1) Triacylglycerol => 1,2-Diacyl-sn-glycerol. Triacylglycerol + H2O <=> 1,2-Diacyl-sn-glycerol + Fatty acid (R02250, EC 3.1.1.3). Catalysed by triacylglycerol lipase: DLE54_04880.
2) 1,2-Diacyl-sn-glycerol => 1-Acylglycerol. 1,2-Diacyl-sn-glycerol + H2O <=> 1-Acylglycerol + Fatty acid (R02687, EC 3.1.1.3). Catalysed by triacylglycerol lipase: DLE54_04880.
3) 1-Acylglycerol => Glycerol. Reaction R01351. No gene is listed for this step.

Further reactions
sn-Glycerol 3-phosphate => 1-Acyl-sn-glycerol 3-phosphate. sn-Glycerol 3-phosphate + Acyl-CoA <=> 1-Acyl-sn-glycerol 3-phosphate + CoA (R00851, EC 2.3.1.15). Catalysed by glycerol-3-phosphate O-acyltransferase: DLE54_00880.
1,2-Diacyl-sn-glycerol => Triacylglycerol. Triacylglycerol + CoA <=> 1,2-Diacyl-sn-glycerol + Acyl-CoA (R02251, EC 2.3.1.20). Catalysed by wax synthase / diacylglycerol O-acyltransferase: DLE54_08645, DLE54_08650.
Glycerol => sn-Glycerol 3-phosphate. ATP + Glycerol <=> ADP + sn-Glycerol 3-phosphate (R00847, EC 2.7.1.30). Catalysed by glycerol kinase: glpK (DLE54_07675).
1,2-Diacyl-sn-glycerol => Phosphatidate. ATP + 1,2-Diacyl-sn-glycerol <=> ADP + Phosphatidate (R02240, EC 2.7.1.107). Catalysed by diacylglycerol kinase (ATP): DLE54_05280.
D-Glycerate => 2-Phospho-D-glycerate. D-Glycerate + ATP <=> 2-Phospho-D-glycerate + ADP (R08572, EC 2.7.1.165). Catalysed by glycerate 2-kinase: DLE54_06295.

This pathway is Glycerolipid metabolism - Psychrobacter sp. YP14.
KEGG pathway psyy00561
Class: Metabolism > Lipid metabolism
